Cardiolipin Biosynthesis CL(a-13:0/i-22:0/i-18:0/i-19:0) (SMP0048706, PW049613)

Organism: Homo sapiens
Category: Disease

Description
Cardiolipin (CL) is an important component of the inner mitochondrial membrane where it constitutes about 20% of the total lipid composition. It is essential for the optimal function of numerous enzymes that are involved in mitochondrial energy metabolism. (Wikipedia) Cardiolipin biosynthesis occurs mainly in the mitochondria, but there also exists an alternative synthesis route for CDP-diacylglycerol that takes place in the endoplasmic reticulum. This second route may supplement this pathway. All membrane-localized enzymes are coloured dark green in the image. First, dihydroxyacetone phosphate (or glycerone phosphate) from glycolysis is used by the cytosolic enzyme glycerol-3-phosphate dehydrogenase [NAD(+)] to synthesize sn-glycerol 3-phosphate. Second, the mitochondrial outer membrane enzyme glycerol-3-phosphate acyltransferase esterifies an acyl-group to the sn-1 position of sn-glycerol 3-phosphate to form 1-acyl-sn-glycerol 3-phosphate (lysophosphatidic acid or LPA). Third, the enzyme 1-acyl-sn-glycerol-3-phosphate acyltransferase converts LPA into phosphatidic acid (PA or 1,2-diacyl-sn-glycerol 3-phosphate) by esterifying an acyl-group to the sn-2 position of the glycerol backbone. PA is then transferred to the inner mitochondrial membrane to continue cardiolipin synthesis. Fourth, magnesium-dependent phosphatidate cytidylyltransferase catalyzes the conversion of PA into CDP-diacylglycerol. Fifth, CDP-diacylglycerol--glycerol-3-phosphate 3-phosphatidyltransferase synthesizes phosphatidylglycerophosphate (PGP). Sixth, phosphatidylglycerophosphatase and protein-tyrosine phosphatase dephosphorylates PGP to form phosphatidylglycerol (PG). Last, cardiolipin synthase catalyzes the synthesis of cardiolipin by transferring a phosphatidyl group from a second CDP-diacylglycerol to PG. It requires a divalent metal cation cofactor. Newly synthesized cardiolipins undergo remodeling, a process carried out by the enzyme tafazzin. A mutated tafazzin gene disrupts this post-synthetic remodeling and causes Barth syndrome (BTHS), an X-linked human disease (PMID: 16973164). BTHS patients seem to lack acyl specificity and consequently, many potential cardiolipin species can exist (PMID: 16226238).

Steps
1. NADH + Dihydroxyacetone phosphate + Hydrogen Ion => NAD + Glycerol 3-phosphate; catalyst: Glycerol-3-phosphate dehydrogenase [NAD(+)], cytoplasmic (GPD1)
2. Anteisotridecanoyl-CoA + Glycerol 3-phosphate => Coenzyme A + LPA(a-13:0/0:0); catalyst: Glycerol-3-phosphate acyltransferase 1, mitochondrial (GPAM)
3. LPA(a-13:0/0:0) + Isodocosanoyl-CoA => Coenzyme A + PA(a-13:0/i-22:0); catalyst: 1-acyl-sn-glycerol-3-phosphate acyltransferase epsilon (AGPAT5)
4. Cytidine triphosphate + PA(a-13:0/i-22:0) => CDP-DG(a-13:0/i-22:0) + Pyrophosphate; catalyst: Phosphatidate cytidylyltransferase 2 (CDS2); EC 2.7.7.41
5. CDP-DG(a-13:0/i-22:0) + Glycerol 3-phosphate => PGP(a-13:0/i-22:0) + Cytidine monophosphate; catalyst: CDP-diacylglycerol--glycerol-3-phosphate 3-phosphatidyltransferase, mitochondrial (PGS1); EC 2.7.8.5
6. PGP(a-13:0/i-22:0) + Water => PG(a-13:0/i-22:0) + Phosphate; catalyst: Phosphatidylglycerophosphatase and protein-tyrosine phosphatase 1 (PTPMT1)
7. PG(a-13:0/i-22:0) + CDP-DG(i-18:0/i-19:0) => Cytidine monophosphate + CL(a-13:0/i-22:0/i-18:0/i-19:0); catalyst: Cardiolipin synthase (CRLS1)

Linked pathways
Glycolysis via Dihydroxyacetone phosphate

Proteins
Phosphatidate cytidylyltransferase 2 (CDS2, O95674); Cardiolipin synthase (CRLS1, Q9UJA2); CDP-diacylglycerol--glycerol-3-phosphate 3-phosphatidyltransferase, mitochondrial (PGS1, Q32NB8); Glycerol-3-phosphate acyltransferase 1, mitochondrial (GPAM, Q9HCL2); Glycerol-3-phosphate dehydrogenase [NAD(+)], cytoplasmic (GPD1, P21695); Phosphatidylglycerophosphatase and protein-tyrosine phosphatase 1 (PTPMT1, Q8WUK0); 1-acyl-sn-glycerol-3-phosphate acyltransferase epsilon (AGPAT5, Q9NUQ2)

Metabolites
Anteisotridecanoyl-CoA; CDP-DG(a-13:0/i-22:0); CDP-DG(i-18:0/i-19:0); CL(a-13:0/i-22:0/i-18:0/i-19:0); Coenzyme A; Cytidine monophosphate; Cytidine triphosphate; Dihydroxyacetone phosphate; Glycerol 3-phosphate; Hydrogen Ion; Isodocosanoyl-CoA; LPA(a-13:0/0:0); NAD; NADH; PA(a-13:0/i-22:0); PG(a-13:0/i-22:0); PGP(a-13:0/i-22:0); Phosphate; Pyrophosphate; Water

References
PMID 16678169, PMID 21173190, PMID 22409430, PMID 18238778, PMID 16460752, PMID 24549054, PMID 7772607, PMID 14702039, PMID 17974005